Pathway: Microbial metabolism in diverse environments - Mycobacterium pseudoshottsii (part 1 of 2)
KEGG pathway mpse01120
Organism: Mycobacterium pseudoshottsii (Prokaryotes > Bacteria > Actinomycetota > Mycobacterium)
Projected from a reference pathway through KEGG orthologs, so not all of it need apply to this organism.
Class: Pathway map

Pentose phosphate pathway (Pentose phosphate cycle) (module M00004, complete in this genome):
1. beta-D-Glucose 6-phosphate <=> D-Glucono-1,5-lactone 6-phosphate. beta-D-Glucose 6-phosphate + NADP+ <=> D-Glucono-1,5-lactone 6-phosphate + NADPH + H+ (R02736, EC 1.1.1.363, 1.1.1.49). Catalysed by glucose-6-phosphate 1-dehydrogenase: zwf2 (MPSD_22810), zwf1 (MPSD_44820). Alternatively: beta-D-Glucose 6-phosphate + NAD+ <=> D-Glucono-1,5-lactone 6-phosphate + NADH + H+ (R10907, EC 1.1.1.363). Catalysed by glucose-6-phosphate 1-dehydrogenase: zwf2, zwf1.
2. D-Glucono-1,5-lactone 6-phosphate <=> 6-Phospho-D-gluconate. D-Glucono-1,5-lactone 6-phosphate + H2O <=> 6-Phospho-D-gluconate (R02035, EC 3.1.1.31). Catalysed by 6-phosphogluconolactonase: pgl (MPSD_22790).
3. 6-Phospho-D-gluconate <=> D-Ribulose 5-phosphate. 6-Phospho-D-gluconate + NADP+ <=> D-Ribulose 5-phosphate + CO2 + NADPH + H+ (R01528, EC 1.1.1.44). Catalysed by 6-phosphogluconate dehydrogenase: gnd1 (MPSD_27940), gnd2 (MPSD_44810). Alternatively: 6-Phospho-D-gluconate + NAD+ <=> D-Ribulose 5-phosphate + CO2 + NADH + H+ (R10221, EC 1.1.1.343). Catalysed by 6-phosphogluconate dehydrogenase: gnd1, gnd2.
4. D-Ribulose 5-phosphate <=> D-Xylulose 5-phosphate (R01529, EC 5.1.3.1). Catalysed by ribulose-phosphate 3-epimerase: rpe (MPSD_22440).
5. From the product of step 3: D-Ribulose 5-phosphate <=> D-Ribose 5-phosphate. D-Ribose 5-phosphate <=> D-Ribulose 5-phosphate (R01056, EC 5.3.1.6). Catalysed by ribose 5-phosphate isomerase B: rpiB (MPSD_38700).
6. D-Ribose 5-phosphate + D-Xylulose 5-phosphate <=> Sedoheptulose 7-phosphate + D-Glyceraldehyde 3-phosphate. Sedoheptulose 7-phosphate + D-Glyceraldehyde 3-phosphate <=> D-Ribose 5-phosphate + D-Xylulose 5-phosphate (R01641, EC 2.2.1.1). Catalysed by transketolase: tkt (MPSD_22830).
7. Sedoheptulose 7-phosphate + D-Glyceraldehyde 3-phosphate <=> D-Erythrose 4-phosphate + D-Fructose 6-phosphate (R08575, EC 2.2.1.2). Catalysed by transaldolase: tal (MPSD_22820).
8. D-Erythrose 4-phosphate + D-Xylulose 5-phosphate <=> D-Fructose 6-phosphate + D-Glyceraldehyde 3-phosphate. D-Fructose 6-phosphate + D-Glyceraldehyde 3-phosphate <=> D-Erythrose 4-phosphate + D-Xylulose 5-phosphate (R01067, EC 2.2.1.1). Catalysed by transketolase: tkt.
9. D-Fructose 6-phosphate <=> alpha-D-Glucose 6-phosphate. alpha-D-Glucose 6-phosphate <=> D-Fructose 6-phosphate (R13199, EC 5.3.1.9). Catalysed by glucose-6-phosphate isomerase: pgi (MPSD_47110).
10. alpha-D-Glucose 6-phosphate <=> beta-D-Glucose 6-phosphate (R02739, EC 5.3.1.9). Catalysed by glucose-6-phosphate isomerase: pgi.

Methylcitrate cycle (module M00982, complete in this genome):
1. Oxaloacetate + Propanoyl-CoA <=> 2-Methylcitrate. 2-Methylcitrate + CoA <=> Propanoyl-CoA + Oxaloacetate + H2O (R00931, EC 2.3.3.5). Catalysed by 2-methylcitrate synthase: gltA1 (MPSD_15680).
2. 2-Methylcitrate <=> 2-Methyl-trans-aconitate. Reaction R11263. No gene is listed for this step.
3. 2-Methyl-trans-aconitate <=> (Z)-But-2-ene-1,2,3-tricarboxylate. Reaction R11264. No gene is listed for this step.
- Alternative to steps 2-3: 2-Methylcitrate <=> (Z)-But-2-ene-1,2,3-tricarboxylate. 2-Methylcitrate <=> (Z)-But-2-ene-1,2,3-tricarboxylate + H2O (R04424, EC 4.2.1.79). Catalysed by 2-methylcitrate dehydratase: MPSD_15660.
4. (Z)-But-2-ene-1,2,3-tricarboxylate <=> (2S,3R)-3-Hydroxybutane-1,2,3-tricarboxylate. (2S,3R)-3-Hydroxybutane-1,2,3-tricarboxylate <=> (Z)-But-2-ene-1,2,3-tricarboxylate + H2O (R04425, EC 4.2.1.99). Catalysed by aconitate hydratase A / 2-methylisocitrate dehydratase: acn (MPSD_23130).
5. (2S,3R)-3-Hydroxybutane-1,2,3-tricarboxylate <=> Succinate. (2S,3R)-3-Hydroxybutane-1,2,3-tricarboxylate <=> Pyruvate + Succinate (R00409, EC 4.1.3.30). Catalysed by isocitrate/methylisocitrate lyase: aceA_1 (MPSD_09160), aceA_2 (MPSD_29080); methylisocitrate lyase: prpB (MPSD_15670).
6. Succinate <=> Fumarate. Quinone + Succinate <=> Hydroquinone + Fumarate (R02164, EC 1.3.5.1). Catalysed by succinate dehydrogenase flavoprotein subunit: MPSD_06260, sdhA (MPSD_13710); succinate dehydrogenase iron-sulfur subunit: MPSD_06250, sdhB (MPSD_13700); succinate dehydrogenase cytochrome b subunit: MPSD_13730; succinate dehydrogenase membrane anchor subunit: sdhD (MPSD_13720).
7. Fumarate <=> (S)-Malate. (S)-Malate <=> Fumarate + H2O (R01082, EC 4.2.1.2). Catalysed by fumarate hydratase, class II: fumC (MPSD_45090).
8. (S)-Malate <=> Oxaloacetate. (S)-Malate + NAD+ <=> Oxaloacetate + NADH + H+ (R00342, EC 1.1.1.37). Catalysed by malate dehydrogenase: mdh (MPSD_16650). Alternatively: (S)-Malate + Quinone <=> Oxaloacetate + Hydroquinone (R00361, EC 1.1.5.4). Catalysed by malate dehydrogenase (quinone): mqo (MPSD_18900).

Assimilatory sulfate reduction, sulfate => H2S (module M00176, complete in this genome):
1. Sulfate <=> Adenylyl sulfate. ATP + Sulfate <=> Diphosphate + Adenylyl sulfate (R00529, EC 2.7.7.4). Catalysed by bifunctional enzyme CysN/CysC: cysNC (MPSD_17430); sulfate adenylyltransferase subunit 2: cysD (MPSD_17420).
2. Adenylyl sulfate <=> 3'-Phosphoadenylyl sulfate. ATP + Adenylyl sulfate <=> ADP + 3'-Phosphoadenylyl sulfate (R00509, EC 2.7.1.25). Catalysed by bifunctional enzyme CysN/CysC: cysNC.
3. 3'-Phosphoadenylyl sulfate <=> Sulfite. Thioredoxin + 3'-Phosphoadenylyl sulfate <=> Thioredoxin disulfide + Sulfite + Adenosine 3',5'-bisphosphate (R02021, EC 1.8.4.8). Catalysed by phosphoadenosine phosphosulfate reductase: cysH (MPSD_37780).
4. Sulfite <=> Hydrogen sulfide. Hydrogen sulfide + 3 NADP+ + 3 H2O <=> Sulfite + 3 NADPH + 3 H+ (R00858, EC 1.8.1.2). Catalysed by sulfite reductase (NADPH) flavoprotein alpha-component: MPSD_37070. Alternatively: Hydrogen sulfide + 6 Oxidized ferredoxin + 3 H2O <=> Sulfite + 6 Reduced ferredoxin + 6 H+ (R00859, EC 1.8.7.1). Catalysed by sulfite reductase (ferredoxin): sir_1 (MPSD_34970), sir_2 (MPSD_37770).

Phosphate acetyltransferase-acetate kinase pathway, acetyl-CoA => acetate (module M00579, complete in this genome):
1. Acetyl-CoA <=> Acetyl phosphate. Acetyl-CoA + Orthophosphate <=> CoA + Acetyl phosphate (R00230, EC 2.3.1.8). Catalysed by phosphate acetyltransferase: pta (MPSD_08250).
2. Acetyl phosphate <=> Acetate. ATP + Acetate <=> ADP + Acetyl phosphate (R00315, EC 2.7.2.1). Catalysed by acetate kinase: ackA (MPSD_08260).

Reductive citrate cycle (Arnon-Buchanan cycle) (module M00173, partly present):
1. Acetyl-CoA <=> Pyruvate. 2 Reduced ferredoxin + Acetyl-CoA + CO2 + 2 H+ <=> 2 Oxidized ferredoxin + Pyruvate + CoA (R01196, EC 1.2.7.1, 1.2.7.11). Catalysed by 2-oxoglutarate/2-oxoacid ferredoxin oxidoreductase subunit alpha: korA (MPSD_38590); 2-oxoglutarate/2-oxoacid ferredoxin oxidoreductase subunit beta: MPSD_38580; pyruvate-ferredoxin/flavodoxin oxidoreductase: nifJ-1 (MPSD_34840). Alternatively: Pyruvate + CoA + Oxidized flavodoxin <=> Acetyl-CoA + CO2 + Reduced flavodoxin (R10866, EC 1.2.8.1). Catalysed by pyruvate-ferredoxin/flavodoxin oxidoreductase: nifJ-1.
2. Pyruvate <=> Phosphoenolpyruvate. ATP + Pyruvate + H2O <=> AMP + Phosphoenolpyruvate + Orthophosphate (R00199, EC 2.7.9.2). Catalysed by pyruvate, water dikinase: MPSD_34860. Alternatively: ATP + Pyruvate + Orthophosphate <=> AMP + Phosphoenolpyruvate + Diphosphate (R00206, EC 2.7.9.1). Catalysed by pyruvate, orthophosphate dikinase: ppdK (MPSD_44710).
3. Phosphoenolpyruvate <=> Oxaloacetate. Orthophosphate + Oxaloacetate <=> H2O + Phosphoenolpyruvate + CO2 (R00345, EC 4.1.1.31). Catalysed by phosphoenolpyruvate carboxylase: ppc (MPSD_22760).
- Alternative to steps 2-3: Pyruvate <=> Oxaloacetate. ATP + Pyruvate + HCO3- <=> ADP + Orthophosphate + Oxaloacetate (R00344, EC 6.4.1.1). Catalysed by pyruvate carboxylase: pca (MPSD_40890).
4. Oxaloacetate <=> (S)-Malate. Reaction R00342 (mdh), as in step 8 of module M00982.
5. (S)-Malate <=> Fumarate. Reaction R01082 (fumC), as in step 7 of module M00982.
6. Fumarate <=> Succinate. Reaction R02164 (MPSD_06260, sdhA, MPSD_06250, sdhB, MPSD_13730, sdhD), as in step 6 of module M00982.
7. Succinate <=> Succinyl-CoA. ATP + Succinate + CoA <=> ADP + Orthophosphate + Succinyl-CoA (R00405, EC 6.2.1.5). Catalysed by succinyl-CoA synthetase alpha subunit: sucD (MPSD_47000); succinyl-CoA synthetase beta subunit: sucC (MPSD_47010).
8. Succinyl-CoA <=> 2-Oxoglutarate. 2 Reduced ferredoxin + Succinyl-CoA + CO2 + 2 H+ <=> 2 Oxidized ferredoxin + 2-Oxoglutarate + CoA (R01197, EC 1.2.7.11, 1.2.7.3). Catalysed by 2-oxoglutarate/2-oxoacid ferredoxin oxidoreductase subunit alpha: korA; 2-oxoglutarate/2-oxoacid ferredoxin oxidoreductase subunit beta: MPSD_38580.
9. 2-Oxoglutarate <=> Isocitrate. Isocitrate + NADP+ <=> 2-Oxoglutarate + CO2 + NADPH + H+ (R00267, EC 1.1.1.42). Catalysed by isocitrate dehydrogenase: icd2 (MPSD_01560).
10. Isocitrate <=> cis-Aconitate. Isocitrate <=> cis-Aconitate + H2O (R01900, EC 4.2.1.3). Catalysed by aconitate hydratase A / 2-methylisocitrate dehydratase: acn.
11. cis-Aconitate <=> Citrate. Citrate <=> cis-Aconitate + H2O (R01325, EC 4.2.1.3). Catalysed by aconitate hydratase A / 2-methylisocitrate dehydratase: acn.
12. Citrate <=> (3S)-Citryl-CoA. Reaction R01322. No gene is listed for this step.
13. (3S)-Citryl-CoA <=> Oxaloacetate + Acetyl-CoA. Reaction R00354. No gene is listed for this step.

Reductive pentose phosphate cycle (Calvin cycle) (module M00165, partly present):
1. CO2 + D-Ribulose 1,5-bisphosphate <=> 3-Phospho-D-glycerate. Reaction R00024. No gene is listed for this step.
2. 3-Phospho-D-glycerate <=> 3-Phospho-D-glyceroyl phosphate. ATP + 3-Phospho-D-glycerate <=> ADP + 3-Phospho-D-glyceroyl phosphate (R01512, EC 2.7.2.3). Catalysed by phosphoglycerate kinase: pgk (MPSD_22690).
3. 3-Phospho-D-glyceroyl phosphate <=> D-Glyceraldehyde 3-phosphate. D-Glyceraldehyde 3-phosphate + Orthophosphate + NAD+ <=> 3-Phospho-D-glyceroyl phosphate + NADH + H+ (R01061, EC 1.2.1.12). Catalysed by glyceraldehyde 3-phosphate dehydrogenase (phosphorylating): gap (MPSD_22680).
4. D-Glyceraldehyde 3-phosphate <=> Glycerone phosphate (R01015, EC 5.3.1.1). Catalysed by triosephosphate isomerase (TIM): tpiA (MPSD_22700).
5. D-Glyceraldehyde 3-phosphate + Glycerone phosphate <=> D-Fructose 1,6-bisphosphate. D-Fructose 1,6-bisphosphate <=> Glycerone phosphate + D-Glyceraldehyde 3-phosphate (R01068, EC 4.1.2.13). Catalysed by fructose-bisphosphate aldolase, class II: fba (MPSD_07800).
6. D-Fructose 1,6-bisphosphate <=> D-Fructose 6-phosphate. D-Fructose 1,6-bisphosphate + H2O <=> D-Fructose 6-phosphate + Orthophosphate (R00762, EC 3.1.3.11). Catalysed by fructose-1,6-bisphosphatase II: glpX (MPSD_45080).
7. D-Fructose 6-phosphate + D-Glyceraldehyde 3-phosphate <=> D-Erythrose 4-phosphate + D-Xylulose 5-phosphate. Reaction R01067 (tkt), as in step 8 of module M00004.
8. D-Erythrose 4-phosphate + Glycerone phosphate <=> Sedoheptulose 1,7-bisphosphate. Sedoheptulose 1,7-bisphosphate <=> Glycerone phosphate + D-Erythrose 4-phosphate (R01829, EC 4.1.2.13). Catalysed by fructose-bisphosphate aldolase, class II: fba.
9. From the product of step 7: D-Erythrose 4-phosphate + D-Fructose 6-phosphate <=> Sedoheptulose 7-phosphate + D-Glyceraldehyde 3-phosphate. Reaction R08575 (tal), as in step 7 of module M00004.
10. From the product of step 8: Sedoheptulose 1,7-bisphosphate <=> Sedoheptulose 7-phosphate. Reaction R01845. No gene is listed for this step.
11. Sedoheptulose 7-phosphate + D-Glyceraldehyde 3-phosphate <=> D-Ribose 5-phosphate + D-Xylulose 5-phosphate. Reaction R01641 (tkt), as in step 6 of module M00004.
12. D-Ribose 5-phosphate <=> D-Ribulose 5-phosphate. Reaction R01056 (rpiB), as in step 5 of module M00004.
13. From the product of step 11: D-Xylulose 5-phosphate <=> D-Ribulose 5-phosphate. Reaction R01529 (rpe), as in step 4 of module M00004.
14. D-Ribulose 5-phosphate <=> D-Ribulose 1,5-bisphosphate. Reaction R01523. No gene is listed for this step.

F420 biosynthesis, archaea (module M00378, partly present):
1. 5-Amino-6-(1-D-ribitylamino)uracil <=> 5-Amino-5-(4-hydroxybenzyl)-6-(D-ribitylimino)-5,6-dihydrouracil. 5-Amino-6-(1-D-ribitylamino)uracil + L-Tyrosine + S-Adenosyl-L-methionine <=> 5-Amino-5-(4-hydroxybenzyl)-6-(D-ribitylimino)-5,6-dihydrouracil + Iminoglycine + L-Methionine + 5'-Deoxyadenosine (R12161, EC 2.5.1.147). Catalysed by FO synthase: fbiC (MPSD_44060).
2. 5-Amino-5-(4-hydroxybenzyl)-6-(D-ribitylimino)-5,6-dihydrouracil <=> 7,8-Didemethyl-8-hydroxy-5-deazariboflavin. 5-Amino-5-(4-hydroxybenzyl)-6-(D-ribitylimino)-5,6-dihydrouracil + S-Adenosyl-L-methionine <=> 7,8-Didemethyl-8-hydroxy-5-deazariboflavin + Ammonia + L-Methionine + 5'-Deoxyadenosine (R12162, EC 4.3.1.32). Catalysed by FO synthase: fbiC.
3. New starting compound: (2S)-2-Phospholactate <=> (2S)-Lactyl-2-diphospho-5'-guanosine. (2S)-2-Phospholactate + GTP <=> (2S)-Lactyl-2-diphospho-5'-guanosine + Diphosphate (R09397, EC 2.7.7.68). Catalysed by 2-phospho-L-lactate/phosphoenolpyruvate guanylyltransferase: cofC (MPSD_41090).
4. (2S)-Lactyl-2-diphospho-5'-guanosine + 7,8-Didemethyl-8-hydroxy-5-deazariboflavin <=> Coenzyme F420-0. 7,8-Didemethyl-8-hydroxy-5-deazariboflavin + (2S)-Lactyl-2-diphospho-5'-guanosine <=> Coenzyme F420-0 + GMP (R09398, EC 2.7.8.28). Catalysed by LPPG:FO 2-phospho-L-lactate transferase: cofD (MPSD_14590).
5. Coenzyme F420-0 <=> Coenzyme F420-1. Coenzyme F420-0 + GTP + L-Glutamate <=> Coenzyme F420-1 + GDP + Orthophosphate (R09399, EC 6.3.2.31). Catalysed by dehydro coenzyme F420 reductase / coenzyme F420-0:L-glutamate ligase / coenzyme F420-1:gamma-L-glutamate ligase: fbiB (MPSD_14580).
6. Coenzyme F420-1 <=> Coenzyme F420. Coenzyme F420-1 + GTP + L-Glutamate <=> Coenzyme F420 + GDP + Orthophosphate (R09400, EC 6.3.2.34). Catalysed by dehydro coenzyme F420 reductase / coenzyme F420-0:L-glutamate ligase / coenzyme F420-1:gamma-L-glutamate ligase: fbiB.

Trans-cinnamate degradation, trans-cinnamate => acetyl-CoA (module M00545, partly present):
1. trans-Cinnamate <=> cis-3-(3-Carboxyethenyl)-3,5-cyclohexadiene-1,2-diol. Reaction R06783. No gene is listed for this step.
2. cis-3-(3-Carboxyethenyl)-3,5-cyclohexadiene-1,2-diol <=> trans-2,3-Dihydroxycinnamate. Reaction R06785. No gene is listed for this step.
3. From the substrate of step 1: trans-Cinnamate => trans-3-Hydroxycinnamate. Reaction R06781. No gene is listed for this step.
4. trans-3-Hydroxycinnamate <=> trans-2,3-Dihydroxycinnamate. trans-3-Hydroxycinnamate + Oxygen + NADH + H+ <=> trans-2,3-Dihydroxycinnamate + H2O + NAD+ (R06787, EC 1.14.13.127). Catalysed by 3-(3-hydroxy-phenyl)propionate hydroxylase: MPSD_30940, mhpA (MPSD_49540).
5. trans-2,3-Dihydroxycinnamate <=> 2-Hydroxy-6-ketononatrienedioate. Reaction R06788. No gene is listed for this step.
6. 2-Hydroxy-6-ketononatrienedioate <=> 2-Hydroxy-2,4-pentadienoate. 2-Hydroxy-6-ketononatrienedioate + H2O <=> 2-Hydroxy-2,4-pentadienoate + Fumarate (R06789, EC 3.7.1.14). Catalysed by 2-hydroxy-6-oxonona-2,4-dienedioate hydrolase: MPSD_49550.
7. 2-Hydroxy-2,4-pentadienoate <=> 4-Hydroxy-2-oxopentanoate. 2-Hydroxy-2,4-pentadienoate + H2O <=> 4-Hydroxy-2-oxopentanoate (R02601, EC 4.2.1.80). Catalysed by 2-keto-4-pentenoate hydratase: hsaE (MPSD_52220).
8. 4-Hydroxy-2-oxopentanoate <=> Acetaldehyde. Acetaldehyde + Pyruvate <=> 4-Hydroxy-2-oxopentanoate (R00750, EC 4.1.3.39). Catalysed by 4-hydroxy 2-oxovalerate aldolase: mhpE (MPSD_43480), MPSD_52200.
9. Acetaldehyde <=> Acetyl-CoA. Acetaldehyde + CoA + NAD+ <=> Acetyl-CoA + NADH + H+ (R00228, EC 1.2.1.10). Catalysed by acetaldehyde dehydrogenase: mhpF (MPSD_43490), MPSD_52210.

Ectoine biosynthesis, aspartate => ectoine (module M00033, partly present):
1. L-Aspartate <=> 4-Phospho-L-aspartate. ATP + L-Aspartate <=> ADP + 4-Phospho-L-aspartate (R00480, EC 2.7.2.4). Catalysed by aspartate kinase: ask (MPSD_02450).
2. 4-Phospho-L-aspartate <=> L-Aspartate 4-semialdehyde. L-Aspartate 4-semialdehyde + Orthophosphate + NADP+ <=> 4-Phospho-L-aspartate + NADPH + H+ (R02291, EC 1.2.1.11). Catalysed by aspartate-semialdehyde dehydrogenase: asd (MPSD_02460).
3. L-Aspartate 4-semialdehyde <=> L-2,4-Diaminobutanoate. L-Glutamate + L-Aspartate 4-semialdehyde <=> 2-Oxoglutarate + L-2,4-Diaminobutanoate (R06977, EC 2.6.1.76). Catalysed by diaminobutyrate-2-oxoglutarate transaminase: MPSD_01650.
4. L-2,4-Diaminobutanoate <=> N(gamma)-Acetyldiaminobutyrate. Reaction R06978. No gene is listed for this step.
5. N(gamma)-Acetyldiaminobutyrate <=> Ectoine. Reaction R06979. No gene is listed for this step.

Further reactions:
- Acetyl-CoA <=> Malonyl-CoA. ATP + Acetyl-CoA + HCO3- <=> ADP + Orthophosphate + Malonyl-CoA (R00742, EC 6.4.1.2). Catalysed by acetyl-CoA carboxylase biotin carboxyl carrier protein: MPSD_15200; acetyl-CoA/propionyl-CoA/long-chain acyl-CoA carboxylase, biotin carboxylase, biotin carboxyl carrier protein: accA3 (MPSD_14270); acetyl-CoA/propionyl-CoA carboxylase carboxyl transferase subunit: accD6 (MPSD_34170).
- 3-Hydroxypropionyl-CoA <=> Propenoyl-CoA. 3-Hydroxypropionyl-CoA <=> Propenoyl-CoA + H2O (R03045, EC 4.2.1.17). Catalysed by enoyl-CoA hydratase: echA12 (MPSD_23090), echA17 (MPSD_41790), echA8 (MPSD_45390); 3-hydroxyacyl-CoA dehydrogenase / enoyl-CoA hydratase / 3-hydroxybutyryl-CoA epimerase: fadB (MPSD_48390).
- Propenoyl-CoA <=> Propanoyl-CoA. Propanoyl-CoA + NADP+ <=> Propenoyl-CoA + NADPH + H+ (R00919, EC 1.3.1.-). Catalysed by acrylyl-CoA reductase (NADPH): MPSD_43560.
- Propanoyl-CoA <=> (S)-Methylmalonyl-CoA. ATP + Propanoyl-CoA + HCO3- <=> ADP + Orthophosphate + (S)-Methylmalonyl-CoA (R01859, EC 6.4.1.3). Catalysed by acetyl-CoA/propionyl-CoA/long-chain acyl-CoA carboxylase, biotin carboxylase, biotin carboxyl carrier protein: accA3; acetyl-CoA/propionyl-CoA carboxylase carboxyl transferase subunit: accD6; propionyl-CoA/long-chain acyl-CoA carboxylase carboxyl transferase subunit: accD5 (MPSD_14330); acyl-CoA carboxylase epsilon subunit: MPSD_14320.
- (S)-Methylmalonyl-CoA <=> (R)-Methylmalonyl-CoA. (R)-Methylmalonyl-CoA <=> (S)-Methylmalonyl-CoA (R02765, EC 5.1.99.1). Catalysed by methylmalonyl-CoA/ethylmalonyl-CoA epimerase: MPSD_18010.
- (R)-Methylmalonyl-CoA <=> Succinyl-CoA (R00833, EC 5.4.99.2). Catalysed by methylmalonyl-CoA mutase: mutA (MPSD_23350), MPSD_23360; methylmalonyl-CoA mutase, N-terminal domain: MPSD_49760; methylmalonyl-CoA mutase, C-terminal domain: MPSD_49750.
- 2-Methylfumaryl-CoA <=> 3-Methylfumaryl-CoA (R09283, EC 5.4.1.3). Catalysed by 2-methylfumaryl-CoA isomerase: MPSD_39900.
- Crotonoyl-CoA <=> (S)-3-Hydroxybutanoyl-CoA. (S)-3-Hydroxybutanoyl-CoA <=> Crotonoyl-CoA + H2O (R03026, EC 4.2.1.17). Catalysed by enoyl-CoA hydratase: echA12, echA17, echA8; 3-hydroxyacyl-CoA dehydrogenase / enoyl-CoA hydratase / 3-hydroxybutyryl-CoA epimerase: fadB; enoyl-CoA hydratase: paaG (MPSD_53530).
- (S)-3-Hydroxybutanoyl-CoA <=> Acetoacetyl-CoA. (S)-3-Hydroxybutanoyl-CoA + NAD+ <=> Acetoacetyl-CoA + NADH + H+ (R01975, EC 1.1.1.35). Catalysed by 3-hydroxyacyl-CoA dehydrogenase / enoyl-CoA hydratase / 3-hydroxybutyryl-CoA epimerase: fadB.
- Acetoacetyl-CoA <=> Acetyl-CoA. 2 Acetyl-CoA <=> CoA + Acetoacetyl-CoA (R00238, EC 2.3.1.16, 2.3.1.9). Catalysed by acetyl-CoA C-acetyltransferase: fadA2 (MPSD_06190), ltp3 (MPSD_52060), fadA6 (MPSD_52450); acetyl-CoA acyltransferase: MPSD_44550, MPSD_49070.
- (2S)-Ethylmalonyl-CoA <=> (2R)-Ethylmalonyl-CoA (R09979, EC 5.1.99.1). Catalysed by methylmalonyl-CoA/ethylmalonyl-CoA epimerase: MPSD_18010.
- Oxaloacetate + Acetyl-CoA <=> Citrate. Citrate + CoA <=> Acetyl-CoA + H2O + Oxaloacetate (R00351, EC 2.3.3.1, 2.3.3.5). Catalysed by citrate synthase: gltA2 (MPSD_47990), citA (MPSD_48030); 2-methylcitrate synthase: gltA1.
- Isocitrate <=> Oxalosuccinate. Isocitrate + NADP+ <=> Oxalosuccinate + NADPH + H+ (R01899, EC 1.1.1.42). Catalysed by isocitrate dehydrogenase: icd2.
- Oxalosuccinate <=> 2-Oxoglutarate. Oxalosuccinate <=> 2-Oxoglutarate + CO2 (R00268, EC 1.1.1.42). Catalysed by isocitrate dehydrogenase: icd2.
- 2-Oxoglutarate <=> L-Glutamate. L-Glutamate + NADP+ + H2O <=> 2-Oxoglutarate + Ammonia + NADPH + H+ (R00248, EC 1.4.1.13). Catalysed by glutamate synthase (NADPH) large chain: gltB (MPSD_55410); glutamate synthase (NADPH) small chain: gltD (MPSD_55400).
- 5-Aminopentanoate <=> 5-Oxopentanoate. 5-Aminopentanoate + 2-Oxoglutarate <=> 5-Oxopentanoate + L-Glutamate (R02274, EC 2.6.1.48). Catalysed by 4-aminobutyrate aminotransferase / (S)-3-amino-2-methylpropionate transaminase / 5-aminovalerate transaminase: gabT (MPSD_21600).
- 5-Oxopentanoate <=> Glutarate. 5-Oxopentanoate + NAD+ + H2O <=> Glutarate + NADH + H+ (R02401, EC 1.2.1.20). Catalysed by succinate-semialdehyde dehydrogenase / glutarate-semialdehyde dehydrogenase: gabD1 (MPSD_06020), gabD2 (MPSD_26230).
- Glutaryl-CoA <=> Crotonoyl-CoA. Glutaryl-CoA + Electron-transferring flavoprotein <=> Crotonoyl-CoA + Reduced electron-transferring flavoprotein + CO2 (R02488, EC 1.3.8.6). Catalysed by glutaryl-CoA dehydrogenase: fadE7 (MPSD_08130).
- L-2-Aminoadipate 6-semialdehyde <=> L-2-Aminoadipate (R13037). Catalysed by L-aminoadipate-semialdehyde dehydrogenase: pcd (MPSD_14170).
- Glycine <=> L-Serine. 5,10-Methylenetetrahydrofolate + Glycine + H2O <=> Tetrahydrofolate + L-Serine (R00945, EC 2.1.2.1). Catalysed by glycine hydroxymethyltransferase: glyA1 (MPSD_45170), glyA2 (MPSD_53950).
- D-Glycerate <=> 2-Phospho-D-glycerate. D-Glycerate + ATP <=> 2-Phospho-D-glycerate + ADP (R08572, EC 2.7.1.165). Catalysed by glycerate 2-kinase: MPSD_33310.
- 2-Phospho-D-glycerate <=> Phosphoenolpyruvate. 2-Phospho-D-glycerate <=> Phosphoenolpyruvate + H2O (R00658, EC 4.2.1.11). Catalysed by enolase 1/2/3: eno (MPSD_46090).
- 2-(1,2-Epoxy-1,2-dihydrophenyl)acetyl-CoA <=> 2-Oxepin-2(3H)-ylideneacetyl-CoA (R09837, EC 5.3.3.18). Catalysed by 2-(1,2-epoxy-1,2-dihydrophenyl)acetyl-CoA isomerase: MPSD_39790.
- 3-Oxo-5,6-dehydrosuberyl-CoA <=> 5-Carboxy-2-pentenoyl-CoA. 3-Oxo-5,6-dehydrosuberyl-CoA + CoA <=> 5-Carboxy-2-pentenoyl-CoA + Acetyl-CoA (R09839, EC 2.3.1.223). Catalysed by 2-(1,2-epoxy-1,2-dihydrophenyl)acetyl-CoA isomerase: MPSD_39790.
- 5-Carboxy-2-pentenoyl-CoA <=> (3S)-3-Hydroxyadipyl-CoA. 5-Carboxy-2-pentenoyl-CoA + H2O <=> (3S)-3-Hydroxyadipyl-CoA (R06942, EC 4.2.1.17). Catalysed by enoyl-CoA hydratase: echA12, echA17, echA8; 3-hydroxyacyl-CoA dehydrogenase / enoyl-CoA hydratase / 3-hydroxybutyryl-CoA epimerase: fadB.
- (3S)-3-Hydroxyadipyl-CoA <=> 3-Oxoadipyl-CoA. (3S)-3-Hydroxyadipyl-CoA + NAD+ <=> 3-Oxoadipyl-CoA + NADH + H+ (R06941, EC 1.1.1.157, 1.1.1.35). Catalysed by 3-hydroxybutyryl-CoA dehydrogenase: fadB2 (MPSD_09170); 3-hydroxyacyl-CoA dehydrogenase / enoyl-CoA hydratase / 3-hydroxybutyryl-CoA epimerase: fadB.
- 3-Oxoadipyl-CoA <=> Succinyl-CoA. Succinyl-CoA + Acetyl-CoA <=> CoA + 3-Oxoadipyl-CoA (R00829, EC 2.3.1.16). Catalysed by acetyl-CoA acyltransferase: MPSD_44550, MPSD_49070.
- Acetate <=> Acetyl-CoA. ATP + Acetate + CoA <=> AMP + Diphosphate + Acetyl-CoA (R00235, EC 6.2.1.1). Catalysed by acetyl-CoA synthetase: acsA (MPSD_03170), MPSD_35640.
- 10-Formyltetrahydrofolate <=> 5,10-Methenyltetrahydrofolate. 5,10-Methenyltetrahydrofolate + H2O <=> 10-Formyltetrahydrofolate + H+ (R01655, EC 3.5.4.9). Catalysed by methylenetetrahydrofolate dehydrogenase (NADP+) / methenyltetrahydrofolate cyclohydrolase: folD (MPSD_13290).
- 5,10-Methenyltetrahydrofolate <=> 5,10-Methylenetetrahydrofolate. 5,10-Methylenetetrahydrofolate + NADP+ <=> 5,10-Methenyltetrahydrofolate + NADPH (R01220, EC 1.5.1.5). Catalysed by methylenetetrahydrofolate dehydrogenase (NADP+) / methenyltetrahydrofolate cyclohydrolase: folD.
- Maleic acid <=> Fumarate (R01087, EC 5.2.1.1). Catalysed by maleate isomerase: maiA (MPSD_34770).
- (2R)-3-Sulfolactate <=> 3-Sulfopyruvate. (2R)-3-Sulfolactate + NAD+ <=> 3-Sulfopyruvate + NADH + H+ (R07136, EC 1.1.1.37). Catalysed by malate dehydrogenase: mdh.
- 2-Hydroxycyclohexane-1-carbonyl-CoA <=> 2-Oxocyclohexane-1-carbonyl-CoA. 2-Hydroxycyclohexane-1-carbonyl-CoA + NAD+ <=> 2-Oxocyclohexane-1-carbonyl-CoA + NADH + H+ (R05582, EC 1.1.1.-). Catalysed by 2-hydroxycyclohexanecarboxyl-CoA dehydrogenase: MPSD_48790.
- 3-Oxopropanoate <=> Acetyl-CoA. 3-Oxopropanoate + CoA + NAD+ <=> Acetyl-CoA + CO2 + NADH + H+ (R00705, EC 1.2.1.18, 1.2.1.27). Catalysed by malonate-semialdehyde dehydrogenase (acetylating) / methylmalonate-semialdehyde dehydrogenase: mmsA (MPSD_12210).
- 3-Oxopropanoate <=> Acetyl-CoA. 3-Oxopropanoate + CoA + NADP+ <=> Acetyl-CoA + CO2 + NADPH + H+ (R00706, EC 1.2.1.18). Catalysed by malonate-semialdehyde dehydrogenase (acetylating) / methylmalonate-semialdehyde dehydrogenase: mmsA.
- D-Fructose 6-phosphate <=> D-Fructose 1,6-bisphosphate. ATP + D-Fructose 6-phosphate <=> ADP + D-Fructose 1,6-bisphosphate (R00756, EC 2.7.1.11). Catalysed by 6-phosphofructokinase 2: pfkB (MPSD_35570); ATP-dependent phosphofructokinase / diphosphate-dependent phosphofructokinase: MPSD_34870, pfkA (MPSD_41370).
- 2-Oxo-2,3-dihydrofuran-5-acetate <=> 3-Oxoadipate. 2-Oxo-2,3-dihydrofuran-5-acetate + H2O <=> 3-Oxoadipate (R02991, EC 3.1.1.24). Catalysed by 3-oxoadipate enol-lactonase: MPSD_00750.
- Nitrite <=> Ammonia. Ammonia + 3 NAD+ + 2 H2O <=> Nitrite + 3 NADH + 3 H+ (R00787, EC 1.7.1.15). Catalysed by nitrite reductase (NADH) large subunit: nirB (MPSD_06310); nitrite reductase (NADH) small subunit: nirD (MPSD_06330).
- Methane <=> Methanol. Methane + Oxygen + NADH + H+ <=> Methanol + NAD+ + H2O (R01142, EC 1.14.13.25). Catalysed by methane monooxygenase regulatory protein B: MPSD_01240.
- Acetaldehyde <=> Acetate. Acetaldehyde + NAD+ + H2O <=> Acetate + NADH + H+ (R00710, EC 1.2.1.3). Catalysed by aldehyde dehydrogenase (NAD+): MPSD_29680.
- Acetaldehyde <=> Acetate. Acetaldehyde + NADP+ + H2O <=> Acetate + NADPH + H+ (R00711, EC 1.2.1.-). Catalysed by aldehyde dehydrogenase: MPSD_09040, MPSD_51010.
- Glycolate <=> Glyoxylate. Glycolate + Oxygen <=> Glyoxylate + Hydrogen peroxide (R00475, EC 1.1.3.15). Catalysed by glycolate dehydrogenase FAD-linked subunit: MPSD_34890.
- Glycolate <=> Glyoxylate. Glycolate + Acceptor <=> Glyoxylate + Reduced acceptor (R00476, EC 1.1.99.14). Catalysed by glycolate dehydrogenase FAD-linked subunit: MPSD_34890.
- Succinate + 2-Hydroxy-2,4-pentadienoate <=> 2-Hydroxy-6-oxonona-2,4-diene-1,9-dioate. 2-Hydroxy-2,4-pentadienoate + Succinate <=> 2-Hydroxy-6-oxonona-2,4-diene-1,9-dioate + H2O (R02603, EC 3.7.1.14). Catalysed by 2-hydroxy-6-oxonona-2,4-dienedioate hydrolase: MPSD_49550.
- (S)-Malate <=> Glyoxylate. (S)-Malate + CoA <=> Acetyl-CoA + H2O + Glyoxylate (R00472, EC 2.3.3.9). Catalysed by malate synthase: glcB (MPSD_27890).
- Pyruvate <=> Phosphoenolpyruvate. ATP + Pyruvate <=> ADP + Phosphoenolpyruvate (R00200, EC 2.7.1.40). Catalysed by pyruvate kinase: pyk (MPSD_24590).
- Phosphoenolpyruvate <=> Enolpyruvoyl-2-diphospho-5'-guanosine. Phosphoenolpyruvate + GTP <=> Enolpyruvoyl-2-diphospho-5'-guanosine + Diphosphate (R12646, EC 2.7.7.105). Catalysed by 2-phospho-L-lactate/phosphoenolpyruvate guanylyltransferase: cofC.
- Enolpyruvoyl-2-diphospho-5'-guanosine + 7,8-Didemethyl-8-hydroxy-5-deazariboflavin <=> Dehydro coenzyme F420-0. Enolpyruvoyl-2-diphospho-5'-guanosine + 7,8-Didemethyl-8-hydroxy-5-deazariboflavin <=> GMP + Dehydro coenzyme F420-0 (R12648, EC 2.7.8.28). Catalysed by LPPG:FO 2-phospho-L-lactate transferase: cofD.
- Dehydro coenzyme F420-0 <=> Coenzyme F420-0. Coenzyme F420-0 + FMN <=> Dehydro coenzyme F420-0 + Reduced FMN (R12720, EC 1.3.8.17). Catalysed by dehydro coenzyme F420 reductase / coenzyme F420-0:L-glutamate ligase / coenzyme F420-1:gamma-L-glutamate ligase: fbiB.
- Pyruvate <=> Acetyl-CoA. Pyruvate + CoA + NAD+ <=> Acetyl-CoA + CO2 + NADH + H+ (R00209, EC 1.2.1.104). Catalysed by pyruvate dehydrogenase E1 component subunit alpha: pdhA (MPSD_35650); pyruvate dehydrogenase E1 component: aceE (MPSD_34110), MPSD_40060; dihydrolipoyl dehydrogenase: lpdC (MPSD_09090); pyruvate dehydrogenase E2 component (dihydrolipoyllysine-residue acetyltransferase): MPSD_33430, pdhC (MPSD_35670).
- Pyruvate + Succinate semialdehyde <=> 2,4-Dihydroxyhept-2-enedioate. Succinate semialdehyde + Pyruvate <=> 2,4-Dihydroxyhept-2-enedioate (R01647, EC 4.1.2.52). Catalysed by 4-hydroxy-2-oxoheptanedioate aldolase: MPSD_05010.
- Succinate semialdehyde <=> Succinate. Succinate semialdehyde + NAD+ + H2O <=> Succinate + NADH + H+ (R00713, EC 1.2.1.16). Catalysed by succinate-semialdehyde dehydrogenase / glutarate-semialdehyde dehydrogenase: gabD1, gabD2.
- Succinate semialdehyde <=> Succinate. Succinate semialdehyde + NADP+ + H2O <=> Succinate + NADPH + H+ (R00714, EC 1.2.1.16, 1.2.1.79). Catalysed by succinate-semialdehyde dehydrogenase / glutarate-semialdehyde dehydrogenase: gabD1, gabD2.
- (S)-3-Hydroxybutanoyl-CoA <=> Acetoacetyl-CoA. (S)-3-Hydroxybutanoyl-CoA + NADP+ <=> Acetoacetyl-CoA + NADPH + H+ (R01976, EC 1.1.1.157). Catalysed by 3-hydroxybutyryl-CoA dehydrogenase: fadB2.
- Oxaloacetate <=> Phosphoenolpyruvate. GTP + Oxaloacetate <=> GDP + Phosphoenolpyruvate + CO2 (R00431, EC 4.1.1.32). Catalysed by phosphoenolpyruvate carboxykinase (GTP): pckG (MPSD_05570).
- Oxaloacetate <=> Phosphoenolpyruvate. ITP + Oxaloacetate <=> IDP + Phosphoenolpyruvate + CO2 (R00726, EC 4.1.1.32). Catalysed by phosphoenolpyruvate carboxykinase (GTP): pckG.
- Adipyl-CoA <=> 5-Carboxy-2-pentenoyl-CoA. Adipyl-CoA + FAD <=> 5-Carboxy-2-pentenoyl-CoA + FADH2 (R06943, EC 1.3.99.-). Catalysed by acyl-CoA dehydrogenase: MPSD_39930.
- L-Glutamate <=> L-Glutamine. 2 L-Glutamate + NADP+ <=> L-Glutamine + 2-Oxoglutarate + NADPH + H+ (R00114, EC 1.4.1.13). Catalysed by glutamate synthase (NADPH) large chain: gltB; glutamate synthase (NADPH) small chain: gltD.
- L-Glutamate <=> 2-Oxoglutarate. L-Glutamate + NAD+ + H2O <=> 2-Oxoglutarate + Ammonia + NADH + H+ (R00243, EC 1.4.1.2). Catalysed by glutamate dehydrogenase: gdh (MPSD_38880).
- 2-Oxoglutarate <=> Succinyl-CoA. 2-Oxoglutarate + CoA + NAD+ <=> Succinyl-CoA + CO2 + NADH + H+ (R08549, EC 1.2.1.105). Catalysed by dihydrolipoyl dehydrogenase: lpdC; multifunctional 2-oxoglutarate metabolism enzyme: kgd (MPSD_16690).
- L-Glutamate <=> 4-Aminobutanoate. L-Glutamate <=> 4-Aminobutanoate + CO2 (R00261, EC 4.1.1.15). Catalysed by glutamate decarboxylase: gadB (MPSD_12590).
- 4-Aminobutanoate <=> Succinate semialdehyde. 4-Aminobutanoate + 2-Oxoglutarate <=> Succinate semialdehyde + L-Glutamate (R01648, EC 2.6.1.19). Catalysed by 4-aminobutyrate aminotransferase / (S)-3-amino-2-methylpropionate transaminase / 5-aminovalerate transaminase: gabT.
- L-Glutamate <=> L-Glutamyl-tRNA(Glu). tRNA(Glu) + L-Glutamate + ATP <=> L-Glutamyl-tRNA(Glu) + Diphosphate + AMP (R05578, EC 6.1.1.17). Catalysed by glutamyl-tRNA synthetase: gltX (MPSD_41210).
- L-Glutamyl-tRNA(Glu) <=> (S)-4-Amino-5-oxopentanoate. L-Glutamyl-tRNA(Glu) + NADPH + H+ <=> (S)-4-Amino-5-oxopentanoate + tRNA(Glu) + NADP+ (R04109, EC 1.2.1.70). Catalysed by glutamyl-tRNA reductase: hemA (MPSD_09760).
- (S)-4-Amino-5-oxopentanoate <=> 5-Aminolevulinate. 5-Aminolevulinate <=> (S)-4-Amino-5-oxopentanoate (R02272, EC 5.4.3.8). Catalysed by glutamate-1-semialdehyde 2,1-aminomutase: hemL (MPSD_10000).
- 5-Aminolevulinate <=> Porphobilinogen. 2 5-Aminolevulinate <=> Porphobilinogen + 2 H2O (R00036, EC 4.2.1.24). Catalysed by porphobilinogen synthase: hemB (MPSD_09730).
- Porphobilinogen <=> Hydroxymethylbilane. 4 Porphobilinogen + H2O <=> Hydroxymethylbilane + 4 Ammonia (R00084, EC 2.5.1.61). Catalysed by hydroxymethylbilane synthase: hemC (MPSD_09750).
- Hydroxymethylbilane <=> Uroporphyrinogen III. Hydroxymethylbilane <=> Uroporphyrinogen III + H2O (R03165, EC 4.2.1.75). Catalysed by uroporphyrinogen-III synthase: MPSD_06360; uroporphyrinogen III methyltransferase / synthase: hemD (MPSD_09740).
- Uroporphyrinogen III <=> Precorrin 2. 2 S-Adenosyl-L-methionine + Uroporphyrinogen III <=> 2 S-Adenosyl-L-homocysteine + Precorrin 2 (R03194, EC 2.1.1.107). Catalysed by uroporphyrin-III C-methyltransferase / precorrin-2 dehydrogenase / sirohydrochlorin ferrochelatase: cysG (MPSD_18950); uroporphyrinogen III methyltransferase / synthase: hemD.
- Precorrin 2 <=> Sirohydrochlorin. Precorrin 2 + NAD+ <=> Sirohydrochlorin + NADH + H+ (R03947, EC 1.3.1.76). Catalysed by uroporphyrin-III C-methyltransferase / precorrin-2 dehydrogenase / sirohydrochlorin ferrochelatase: cysG.
- Isocitrate <=> Glyoxylate. Isocitrate <=> Succinate + Glyoxylate (R00479, EC 4.1.3.1). Catalysed by isocitrate/methylisocitrate lyase: aceA_1, aceA_2.
